# Biosynthesis of secondary metabolites - Arachidicoccus terrestris (part 1 of 2)
KEGG pathway atee01110
Organism: Arachidicoccus terrestris (Prokaryotes > Bacteria > Bacteroidota > Arachidicoccus)
Projected from a reference pathway through KEGG orthologs, so not all of it need apply to this organism.
Class: Pathway map

## Valine/isoleucine biosynthesis, pyruvate => valine / 2-oxobutanoate => isoleucine (module M00019, complete in this genome)
1. Pyruvate <=> (S)-2-Acetolactate. (S)-2-Acetolactate + CO2 <=> 2 Pyruvate (R00226, EC 2.2.1.6). Catalysed by acetolactate synthase I/II/III large subunit: ilvB (K9M52_16335); acetolactate synthase I/III small subunit: ilvN (K9M52_16340).
2. (S)-2-Acetolactate <=> 3-Hydroxy-3-methyl-2-oxobutanoic acid (R05071, EC 1.1.1.86). Catalysed by ketol-acid reductoisomerase: ilvC (K9M52_16350).
3. 3-Hydroxy-3-methyl-2-oxobutanoic acid <=> (R)-2,3-Dihydroxy-3-methylbutanoate. (R)-2,3-Dihydroxy-3-methylbutanoate + NADP+ <=> 3-Hydroxy-3-methyl-2-oxobutanoic acid + NADPH + H+ (R04440, EC 1.1.1.86). Catalysed by ketol-acid reductoisomerase: ilvC.
  Alternative to steps 2-3: (S)-2-Acetolactate => (R)-2,3-Dihydroxy-3-methylbutanoate. (R)-2,3-Dihydroxy-3-methylbutanoate + NADP+ <=> (S)-2-Acetolactate + NADPH + H+ (R04439, EC 1.1.1.86). Catalysed by ketol-acid reductoisomerase: ilvC.
4. (R)-2,3-Dihydroxy-3-methylbutanoate <=> 3-Methyl-2-oxobutanoic acid. (R)-2,3-Dihydroxy-3-methylbutanoate <=> 3-Methyl-2-oxobutanoic acid + H2O (R04441, EC 4.2.1.9). Catalysed by dihydroxy-acid dehydratase: ilvD (K9M52_16330).
5. 3-Methyl-2-oxobutanoic acid <=> L-Valine. L-Valine + 2-Oxoglutarate <=> 3-Methyl-2-oxobutanoic acid + L-Glutamate (R01214, EC 2.6.1.42). Catalysed by branched-chain amino acid aminotransferase: K9M52_15035.
6. New starting compound: 2-Oxobutanoate <=> (S)-2-Aceto-2-hydroxybutanoate. Pyruvate + 2-Oxobutanoate <=> (S)-2-Aceto-2-hydroxybutanoate + CO2 (R08648, EC 2.2.1.6). Catalysed by acetolactate synthase I/II/III large subunit: ilvB; acetolactate synthase I/III small subunit: ilvN.
7. (S)-2-Aceto-2-hydroxybutanoate <=> (R)-3-Hydroxy-3-methyl-2-oxopentanoate (R05069, EC 1.1.1.86). Catalysed by ketol-acid reductoisomerase: ilvC.
8. (R)-3-Hydroxy-3-methyl-2-oxopentanoate <=> (R)-2,3-Dihydroxy-3-methylpentanoate. (R)-2,3-Dihydroxy-3-methylpentanoate + NADP+ <=> (R)-3-Hydroxy-3-methyl-2-oxopentanoate + NADPH + H+ (R05068, EC 1.1.1.86). Catalysed by ketol-acid reductoisomerase: ilvC.
9. (R)-2,3-Dihydroxy-3-methylpentanoate <=> (S)-3-Methyl-2-oxopentanoic acid. (R)-2,3-Dihydroxy-3-methylpentanoate <=> (S)-3-Methyl-2-oxopentanoic acid + H2O (R05070, EC 4.2.1.9). Catalysed by dihydroxy-acid dehydratase: ilvD.
10. (S)-3-Methyl-2-oxopentanoic acid <=> L-Isoleucine. L-Isoleucine + 2-Oxoglutarate <=> (S)-3-Methyl-2-oxopentanoic acid + L-Glutamate (R02199, EC 2.6.1.42). Catalysed by branched-chain amino acid aminotransferase: K9M52_15035.

## Histidine biosynthesis, PRPP => histidine (module M00026, complete in this genome)
1. 5-Phospho-alpha-D-ribose 1-diphosphate <=> 1-(5-Phospho-D-ribosyl)-ATP. 1-(5-Phospho-D-ribosyl)-ATP + Diphosphate <=> ATP + 5-Phospho-alpha-D-ribose 1-diphosphate (R01071, EC 2.4.2.17). Catalysed by ATP phosphoribosyltransferase: hisG (K9M52_15955).
2. 1-(5-Phospho-D-ribosyl)-ATP <=> Phosphoribosyl-AMP. 1-(5-Phospho-D-ribosyl)-ATP + H2O <=> Phosphoribosyl-AMP + Diphosphate (R04035, EC 3.6.1.31). Catalysed by phosphoribosyl-AMP cyclohydrolase / phosphoribosyl-ATP pyrophosphohydrolase: hisIE (K9M52_14720).
3. Phosphoribosyl-AMP <=> 5-(5-Phospho-D-ribosylaminoformimino)-1-(5-phosphoribosyl)-imidazole-4-carboxamide. Phosphoribosyl-AMP + H2O <=> 5-(5-Phospho-D-ribosylaminoformimino)-1-(5-phosphoribosyl)-imidazole-4-carboxamide (R04037, EC 3.5.4.19). Catalysed by phosphoribosyl-AMP cyclohydrolase / phosphoribosyl-ATP pyrophosphohydrolase: hisIE.
4. 5-(5-Phospho-D-ribosylaminoformimino)-1-(5-phosphoribosyl)-imidazole-4-carboxamide <=> N-(5'-Phospho-D-1'-ribulosylformimino)-5-amino-1-(5''-phospho-D-ribosyl)-4-imidazolecarboxamide (R04640, EC 5.3.1.16). Catalysed by phosphoribosylformimino-5-aminoimidazole carboxamide ribotide isomerase: hisA (K9M52_14020).
5. N-(5'-Phospho-D-1'-ribulosylformimino)-5-amino-1-(5''-phospho-D-ribosyl)-4-imidazolecarboxamide <=> D-erythro-1-(Imidazol-4-yl)glycerol 3-phosphate. N-(5'-Phospho-D-1'-ribulosylformimino)-5-amino-1-(5''-phospho-D-ribosyl)-4-imidazolecarboxamide + L-Glutamine <=> D-erythro-1-(Imidazol-4-yl)glycerol 3-phosphate + 1-(5'-Phosphoribosyl)-5-amino-4-imidazolecarboxamide + L-Glutamate (R04558, EC 4.3.2.10). Catalysed by imidazole glycerol-phosphate synthase subunit HisF: hisF (K9M52_14715); imidazole glycerol-phosphate synthase subunit HisH: hisH (K9M52_15495).
6. D-erythro-1-(Imidazol-4-yl)glycerol 3-phosphate <=> 3-(Imidazol-4-yl)-2-oxopropyl phosphate. D-erythro-1-(Imidazol-4-yl)glycerol 3-phosphate <=> 3-(Imidazol-4-yl)-2-oxopropyl phosphate + H2O (R03457, EC 4.2.1.19). Catalysed by imidazoleglycerol-phosphate dehydratase / histidinol-phosphatase: hisB (K9M52_15940).
7. 3-(Imidazol-4-yl)-2-oxopropyl phosphate <=> L-Histidinol phosphate. L-Histidinol phosphate + 2-Oxoglutarate <=> 3-(Imidazol-4-yl)-2-oxopropyl phosphate + L-Glutamate (R03243, EC 2.6.1.9). Catalysed by histidinol-phosphate aminotransferase: hisC (K9M52_15945).
8. L-Histidinol phosphate <=> L-Histidinol. L-Histidinol phosphate + H2O <=> L-Histidinol + Orthophosphate (R03013, EC 3.1.3.15). Catalysed by imidazoleglycerol-phosphate dehydratase / histidinol-phosphatase: hisB.
9. L-Histidinol <=> L-Histidinal. L-Histidinol + NAD+ <=> L-Histidinal + NADH + H+ (R03012, EC 1.1.1.23). Catalysed by histidinol dehydrogenase: hisD (K9M52_15950).
10. L-Histidinal <=> L-Histidine. L-Histidinal + H2O + NAD+ <=> L-Histidine + NADH + H+ (R01163, EC 1.1.1.23). Catalysed by histidinol dehydrogenase: hisD.

## Heme biosynthesis, plants and bacteria, glutamate => heme (module M00121, complete in this genome)
1. L-Glutamate <=> L-Glutamyl-tRNA(Glu). tRNA(Glu) + L-Glutamate + ATP <=> L-Glutamyl-tRNA(Glu) + Diphosphate + AMP (R05578, EC 6.1.1.17). Catalysed by glutamyl-tRNA synthetase: gltX (K9M52_11160).
2. L-Glutamyl-tRNA(Glu) <=> (S)-4-Amino-5-oxopentanoate. L-Glutamyl-tRNA(Glu) + NADPH + H+ <=> (S)-4-Amino-5-oxopentanoate + tRNA(Glu) + NADP+ (R04109, EC 1.2.1.70). Catalysed by glutamyl-tRNA reductase: hemA (K9M52_09520).
3. (S)-4-Amino-5-oxopentanoate <=> 5-Aminolevulinate. 5-Aminolevulinate <=> (S)-4-Amino-5-oxopentanoate (R02272, EC 5.4.3.8). Catalysed by glutamate-1-semialdehyde 2,1-aminomutase: hemL (K9M52_09380).
4. 5-Aminolevulinate <=> Porphobilinogen. 2 5-Aminolevulinate <=> Porphobilinogen + 2 H2O (R00036, EC 4.2.1.24). Catalysed by porphobilinogen synthase: hemB (K9M52_09495).
5. Porphobilinogen <=> Hydroxymethylbilane. 4 Porphobilinogen + H2O <=> Hydroxymethylbilane + 4 Ammonia (R00084, EC 2.5.1.61). Catalysed by hydroxymethylbilane synthase: hemC (K9M52_09515).
6. Hydroxymethylbilane <=> Uroporphyrinogen III. Hydroxymethylbilane <=> Uroporphyrinogen III + H2O (R03165, EC 4.2.1.75). Catalysed by uroporphyrinogen-III synthase: K9M52_06075, K9M52_09510.
7. Uroporphyrinogen III <=> Coproporphyrinogen III. Uroporphyrinogen III <=> Coproporphyrinogen III + 4 CO2 (R03197, EC 4.1.1.37). Catalysed by uroporphyrinogen decarboxylase: hemE (K9M52_09505).
8. Coproporphyrinogen III <=> Protoporphyrinogen IX. Coproporphyrinogen III + Oxygen <=> Protoporphyrinogen IX + 2 CO2 + 2 H2O (R03220, EC 1.3.3.3). Catalysed by coproporphyrinogen III oxidase: hemF (K9M52_09500).
9. Protoporphyrinogen IX => Protoporphyrin. Protoporphyrinogen IX + 3 Acceptor <=> Protoporphyrin + 3 Reduced acceptor (R12605, EC 1.3.99.-). Catalysed by protoporphyrinogen IX oxidase: K9M52_06005.
10. Protoporphyrin <=> Heme. Protoporphyrin + Fe2+ <=> Heme + 2 H+ (R00310, EC 4.98.1.1). Catalysed by protoporphyrin/coproporphyrin ferrochelatase: hemH (K9M52_06000).

## Lysine biosynthesis, DAP aminotransferase pathway, aspartate => lysine (module M00527, complete in this genome)
1. L-Aspartate <=> 4-Phospho-L-aspartate. ATP + L-Aspartate <=> ADP + 4-Phospho-L-aspartate (R00480, EC 2.7.2.4). Catalysed by aspartate kinase: K9M52_13390, K9M52_14360; bifunctional aspartokinase / homoserine dehydrogenase 1: thrA (K9M52_05980).
2. 4-Phospho-L-aspartate <=> L-Aspartate 4-semialdehyde. L-Aspartate 4-semialdehyde + Orthophosphate + NADP+ <=> 4-Phospho-L-aspartate + NADPH + H+ (R02291, EC 1.2.1.11). Catalysed by aspartate-semialdehyde dehydrogenase: K9M52_14260.
3. L-Aspartate 4-semialdehyde <=> (2S,4S)-4-Hydroxy-2,3,4,5-tetrahydrodipicolinate. L-Aspartate 4-semialdehyde + Pyruvate <=> (2S,4S)-4-Hydroxy-2,3,4,5-tetrahydrodipicolinate + H2O (R10147, EC 4.3.3.7). Catalysed by 4-hydroxy-tetrahydrodipicolinate synthase: K9M52_13815, dapA (K9M52_17595).
4. (2S,4S)-4-Hydroxy-2,3,4,5-tetrahydrodipicolinate <=> 2,3,4,5-Tetrahydrodipicolinate. 2,3,4,5-Tetrahydrodipicolinate + NAD+ + H2O <=> (2S,4S)-4-Hydroxy-2,3,4,5-tetrahydrodipicolinate + NADH + H+ (R04198, EC 1.17.1.8). Catalysed by 4-hydroxy-tetrahydrodipicolinate reductase: dapB (K9M52_16400). Alternatively: 2,3,4,5-Tetrahydrodipicolinate + NADP+ + H2O <=> (2S,4S)-4-Hydroxy-2,3,4,5-tetrahydrodipicolinate + NADPH + H+ (R04199, EC 1.17.1.8). Catalysed by 4-hydroxy-tetrahydrodipicolinate reductase: dapB.
5. 2,3,4,5-Tetrahydrodipicolinate <=> LL-2,6-Diaminoheptanedioate. LL-2,6-Diaminoheptanedioate + 2-Oxoglutarate <=> 2,3,4,5-Tetrahydrodipicolinate + L-Glutamate + H2O (R07613, EC 2.6.1.83). Catalysed by LL-diaminopimelate aminotransferase: K9M52_14585.
6. LL-2,6-Diaminoheptanedioate <=> meso-2,6-Diaminoheptanedioate (R02735, EC 5.1.1.7). Catalysed by diaminopimelate epimerase: dapF (K9M52_02195).
7. meso-2,6-Diaminoheptanedioate <=> L-Lysine. meso-2,6-Diaminoheptanedioate <=> L-Lysine + CO2 (R00451, EC 4.1.1.20). Catalysed by diaminopimelate decarboxylase: lysA (K9M52_00945).

## Tryptophan biosynthesis, chorismate => tryptophan (module M00023, complete in this genome)
1. Chorismate <=> Anthranilate. Chorismate + Ammonia <=> Anthranilate + Pyruvate + H2O (R00985, EC 4.1.3.27). Catalysed by anthranilate synthase component I: K9M52_15535; anthranilate synthase component II: K9M52_15530. Alternatively: Chorismate + L-Glutamine <=> Anthranilate + Pyruvate + L-Glutamate (R00986, EC 4.1.3.27). Catalysed by anthranilate synthase component I: K9M52_15535; anthranilate synthase component II: K9M52_15530.
2. Anthranilate <=> N-(5-Phospho-D-ribosyl)anthranilate. N-(5-Phospho-D-ribosyl)anthranilate + Diphosphate <=> Anthranilate + 5-Phospho-alpha-D-ribose 1-diphosphate (R01073, EC 2.4.2.18). Catalysed by anthranilate phosphoribosyltransferase: trpD (K9M52_15525).
3. N-(5-Phospho-D-ribosyl)anthranilate <=> 1-(2-Carboxyphenylamino)-1-deoxy-D-ribulose 5-phosphate (R03509, EC 5.3.1.24). Catalysed by phosphoribosylanthranilate isomerase: K9M52_15515.
4. 1-(2-Carboxyphenylamino)-1-deoxy-D-ribulose 5-phosphate <=> Indoleglycerol phosphate. 1-(2-Carboxyphenylamino)-1-deoxy-D-ribulose 5-phosphate <=> Indoleglycerol phosphate + CO2 + H2O (R03508, EC 4.1.1.48). Catalysed by indole-3-glycerol phosphate synthase: trpC (K9M52_15520).
5. Indoleglycerol phosphate <=> L-Tryptophan. L-Serine + Indoleglycerol phosphate <=> L-Tryptophan + D-Glyceraldehyde 3-phosphate + H2O (R02722, EC 4.2.1.20). Catalysed by tryptophan synthase alpha chain: trpA (K9M52_15500); tryptophan synthase beta chain: trpB (K9M52_15505).

## Threonine biosynthesis, aspartate => homoserine => threonine (module M00018, complete in this genome)
1. L-Aspartate <=> 4-Phospho-L-aspartate. Reaction R00480 (K9M52_13390, K9M52_14360, thrA), as in step 1 of module M00527.
2. 4-Phospho-L-aspartate <=> L-Aspartate 4-semialdehyde. Reaction R02291 (K9M52_14260), as in step 2 of module M00527.
3. L-Aspartate 4-semialdehyde <=> L-Homoserine. L-Homoserine + NAD+ <=> L-Aspartate 4-semialdehyde + NADH + H+ (R01773, EC 1.1.1.3). Catalysed by homoserine dehydrogenase: K9M52_06610; bifunctional aspartokinase / homoserine dehydrogenase 1: thrA. Alternatively: L-Homoserine + NADP+ <=> L-Aspartate 4-semialdehyde + NADPH + H+ (R01775, EC 1.1.1.3). Catalysed by homoserine dehydrogenase: K9M52_06610; bifunctional aspartokinase / homoserine dehydrogenase 1: thrA.
4. L-Homoserine <=> O-Phospho-L-homoserine. ATP + L-Homoserine <=> ADP + O-Phospho-L-homoserine (R01771, EC 2.7.1.39). Catalysed by homoserine kinase: K9M52_05985.
5. O-Phospho-L-homoserine <=> L-Threonine. O-Phospho-L-homoserine + H2O <=> L-Threonine + Orthophosphate (R01466, EC 4.2.3.1). Catalysed by threonine synthase: thrC (K9M52_05990).

## Leucine biosynthesis, 2-oxoisovalerate => 2-oxoisocaproate (module M00432, complete in this genome)
1. 3-Methyl-2-oxobutanoic acid + Acetyl-CoA <=> alpha-Isopropylmalate. alpha-Isopropylmalate + CoA <=> Acetyl-CoA + 3-Methyl-2-oxobutanoic acid + H2O (R01213, EC 2.3.3.13). Catalysed by 2-isopropylmalate synthase: K9M52_16300.
2. alpha-Isopropylmalate <=> (2R,3S)-3-Isopropylmalate. alpha-Isopropylmalate <=> 2-Isopropylmaleate + H2O (R03968, EC 4.2.1.33). Catalysed by 3-isopropylmalate/(R)-2-methylmalate dehydratase large subunit: leuC (K9M52_16305); 3-isopropylmalate/(R)-2-methylmalate dehydratase small subunit: leuD (K9M52_16310). Then: (2R,3S)-3-Isopropylmalate <=> 2-Isopropylmaleate + H2O (R04001, EC 4.2.1.33). Catalysed by 3-isopropylmalate/(R)-2-methylmalate dehydratase large subunit: leuC; 3-isopropylmalate/(R)-2-methylmalate dehydratase small subunit: leuD.
3. (2R,3S)-3-Isopropylmalate => 4-Methyl-2-oxopentanoate. (2R,3S)-3-Isopropylmalate + NAD+ <=> (2S)-2-Isopropyl-3-oxosuccinate + NADH + H+ (R04426, EC 1.1.1.85). Catalysed by 3-isopropylmalate dehydrogenase: leuB (K9M52_16325). Then: 4-Methyl-2-oxopentanoate + CO2 <=> (2S)-2-Isopropyl-3-oxosuccinate (R01652). Non-enzymatic.

## dTDP-L-Rha biosynthesis, Glc-1P => dTDP-L-Rha (module M00793, complete in this genome)
1. D-Glucose 1-phosphate <=> dTDP-glucose. dTTP + D-Glucose 1-phosphate <=> Diphosphate + dTDP-glucose (R02328, EC 2.7.7.24). Catalysed by glucose-1-phosphate thymidylyltransferase: rfbA (K9M52_00025), K9M52_12475, rfbA (K9M52_16135).
2. dTDP-glucose <=> dTDP-4-oxo-6-deoxy-D-glucose. dTDP-glucose <=> dTDP-4-oxo-6-deoxy-D-glucose + H2O (R06513, EC 4.2.1.46). Catalysed by dTDP-glucose 4,6-dehydratase: rfbB (K9M52_00030), rfbB (K9M52_16145), K9M52_18990.
3. dTDP-4-oxo-6-deoxy-D-glucose <=> dTDP-4-dehydro-beta-L-rhamnose (R06514, EC 5.1.3.13). Catalysed by dTDP-4-dehydrorhamnose 3,5-epimerase: rfbC (K9M52_16140).
4. dTDP-4-dehydro-beta-L-rhamnose <=> dTDP-L-rhamnose. dTDP-L-rhamnose + NADP+ <=> dTDP-4-dehydro-beta-L-rhamnose + NADPH + H+ (R02777, EC 1.1.1.133). Catalysed by dTDP-4-dehydrorhamnose reductase: rfbD (K9M52_14455).

## Riboflavin biosynthesis, plants and bacteria, GTP => riboflavin/FMN/FAD (module M00125, partly present)
1. GTP <=> 2,5-Diamino-6-(5-phospho-D-ribosylamino)pyrimidin-4(3H)-one. GTP + 4 H2O <=> Formate + 2,5-Diamino-6-(5-phospho-D-ribosylamino)pyrimidin-4(3H)-one + 2 Orthophosphate (R00425, EC 3.5.4.25). Catalysed by 3,4-dihydroxy 2-butanone 4-phosphate synthase / GTP cyclohydrolase II: K9M52_02250, ribB (K9M52_11080).
2. 2,5-Diamino-6-(5-phospho-D-ribosylamino)pyrimidin-4(3H)-one <=> 5-Amino-6-(5'-phosphoribosylamino)uracil. 2,5-Diamino-6-(5-phospho-D-ribosylamino)pyrimidin-4(3H)-one + H2O <=> 5-Amino-6-(5'-phosphoribosylamino)uracil + Ammonia (R03459, EC 3.5.4.26). Catalysed by diaminohydroxyphosphoribosylaminopyrimidine deaminase / 5-amino-6-(5-phosphoribosylamino)uracil reductase: ribD (K9M52_14340).
3. 5-Amino-6-(5'-phosphoribosylamino)uracil <=> 5-Amino-6-(5'-phospho-D-ribitylamino)uracil. 5-Amino-6-(5'-phospho-D-ribitylamino)uracil + NADP+ <=> 5-Amino-6-(5'-phosphoribosylamino)uracil + NADPH + H+ (R03458, EC 1.1.1.193). Catalysed by diaminohydroxyphosphoribosylaminopyrimidine deaminase / 5-amino-6-(5-phosphoribosylamino)uracil reductase: ribD.
4. 5-Amino-6-(5'-phospho-D-ribitylamino)uracil <=> 5-Amino-6-(1-D-ribitylamino)uracil. Reaction R07280. No gene is listed for this step.
5. New starting compound: D-Ribulose 5-phosphate <=> L-3,4-Dihydroxybutan-2-one 4-phosphate. D-Ribulose 5-phosphate <=> L-3,4-Dihydroxybutan-2-one 4-phosphate + Formate (R07281, EC 4.1.99.12). Catalysed by 3,4-dihydroxy 2-butanone 4-phosphate synthase / GTP cyclohydrolase II: K9M52_02250, ribB.
6. 5-Amino-6-(1-D-ribitylamino)uracil + L-3,4-Dihydroxybutan-2-one 4-phosphate <=> 6,7-Dimethyl-8-(D-ribityl)lumazine. 5-Amino-6-(1-D-ribitylamino)uracil + L-3,4-Dihydroxybutan-2-one 4-phosphate <=> 6,7-Dimethyl-8-(D-ribityl)lumazine + 2 H2O + Orthophosphate (R04457, EC 2.5.1.78). Catalysed by 6,7-dimethyl-8-ribityllumazine synthase: ribH (K9M52_17275).
7. 6,7-Dimethyl-8-(D-ribityl)lumazine <=> Riboflavin. 2 6,7-Dimethyl-8-(D-ribityl)lumazine <=> Riboflavin + 5-Amino-6-(1-D-ribitylamino)uracil (R00066, EC 2.5.1.9). Catalysed by riboflavin synthase: K9M52_17455.
8. Riboflavin <=> FMN. ATP + Riboflavin <=> ADP + FMN (R00549, EC 2.7.1.26). Catalysed by riboflavin kinase / FMN adenylyltransferase: K9M52_05310.
9. FMN <=> FAD. ATP + FMN <=> Diphosphate + FAD (R00161, EC 2.7.7.2). Catalysed by riboflavin kinase / FMN adenylyltransferase: K9M52_05310.

## C5 isoprenoid biosynthesis, non-mevalonate pathway (module M00096, partly present)
1. D-Glyceraldehyde 3-phosphate + Pyruvate <=> 1-Deoxy-D-xylulose 5-phosphate. Pyruvate + D-Glyceraldehyde 3-phosphate <=> 1-Deoxy-D-xylulose 5-phosphate + CO2 (R05636, EC 2.2.1.7). Catalysed by 1-deoxy-D-xylulose-5-phosphate synthase: dxs (K9M52_10295).
2. 1-Deoxy-D-xylulose 5-phosphate <=> 2-C-Methyl-D-erythritol 4-phosphate. 2-C-Methyl-D-erythritol 4-phosphate + NADP+ <=> 1-Deoxy-D-xylulose 5-phosphate + NADPH + H+ (R05688, EC 1.1.1.267). Catalysed by 1-deoxy-D-xylulose-5-phosphate reductoisomerase: K9M52_06125.
3. 2-C-Methyl-D-erythritol 4-phosphate <=> 4-(Cytidine 5'-diphospho)-2-C-methyl-D-erythritol. 2-C-Methyl-D-erythritol 4-phosphate + CTP <=> 4-(Cytidine 5'-diphospho)-2-C-methyl-D-erythritol + Diphosphate (R05633, EC 2.7.7.60). Catalysed by 2-C-methyl-D-erythritol 4-phosphate cytidylyltransferase: K9M52_07185.
4. 4-(Cytidine 5'-diphospho)-2-C-methyl-D-erythritol <=> 2-Phospho-4-(cytidine 5'-diphospho)-2-C-methyl-D-erythritol. 4-(Cytidine 5'-diphospho)-2-C-methyl-D-erythritol + ATP <=> 2-Phospho-4-(cytidine 5'-diphospho)-2-C-methyl-D-erythritol + ADP (R05634, EC 2.7.1.148). Catalysed by 4-diphosphocytidyl-2-C-methyl-D-erythritol kinase: ispE (K9M52_13740).
5. 2-Phospho-4-(cytidine 5'-diphospho)-2-C-methyl-D-erythritol <=> 2-C-Methyl-D-erythritol 2,4-cyclodiphosphate. 2-Phospho-4-(cytidine 5'-diphospho)-2-C-methyl-D-erythritol <=> 2-C-Methyl-D-erythritol 2,4-cyclodiphosphate + CMP (R05637, EC 4.6.1.12). Catalysed by 2-C-methyl-D-erythritol 2,4-cyclodiphosphate synthase: ispF (K9M52_16945).
6. 2-C-Methyl-D-erythritol 2,4-cyclodiphosphate <=> 1-Hydroxy-2-methyl-2-butenyl 4-diphosphate. 2-C-Methyl-D-erythritol 2,4-cyclodiphosphate + 2 Reduced ferredoxin <=> 1-Hydroxy-2-methyl-2-butenyl 4-diphosphate + H2O + 2 Oxidized ferredoxin (R08689, EC 1.17.7.1). Catalysed by (E)-4-hydroxy-3-methylbut-2-enyl-diphosphate synthase: ispG (K9M52_16040). Alternatively: 1-Hydroxy-2-methyl-2-butenyl 4-diphosphate + H2O + Oxidized flavodoxin <=> 2-C-Methyl-D-erythritol 2,4-cyclodiphosphate + Reduced flavodoxin (R10859, EC 1.17.7.3). Catalysed by (E)-4-hydroxy-3-methylbut-2-enyl-diphosphate synthase: ispG.
7. 1-Hydroxy-2-methyl-2-butenyl 4-diphosphate <=> Isopentenyl diphosphate. 1-Hydroxy-2-methyl-2-butenyl 4-diphosphate + 2 Reduced ferredoxin + 2 H+ <=> Isopentenyl diphosphate + 2 Oxidized ferredoxin + H2O (R05884, EC 1.17.7.4). Catalysed by 4-hydroxy-3-methylbut-2-en-1-yl diphosphate reductase: K9M52_16440.
8. Isopentenyl diphosphate <=> Dimethylallyl diphosphate. Reaction R01123. No gene is listed for this step.

## Shikimate pathway, phosphoenolpyruvate + erythrose-4P => chorismate (module M00022, partly present)
1. Phosphoenolpyruvate + D-Erythrose 4-phosphate <=> 2-Dehydro-3-deoxy-D-arabino-heptonate 7-phosphate. Reaction R01826. No gene is listed for this step.
2. 2-Dehydro-3-deoxy-D-arabino-heptonate 7-phosphate <=> 3-Dehydroquinate. 2-Dehydro-3-deoxy-D-arabino-heptonate 7-phosphate <=> 3-Dehydroquinate + Orthophosphate (R03083, EC 4.2.3.4). Catalysed by 3-dehydroquinate synthase: aroB (K9M52_14605).
3. 3-Dehydroquinate <=> 3-Dehydroshikimate. 3-Dehydroquinate <=> 3-Dehydroshikimate + H2O (R03084, EC 4.2.1.10). Catalysed by 3-dehydroquinate dehydratase II: K9M52_04935.
4. 3-Dehydroshikimate <=> Shikimate. Reaction R02413. No gene is listed for this step.
5. Shikimate <=> Shikimate 3-phosphate. ATP + Shikimate <=> ADP + Shikimate 3-phosphate (R02412, EC 2.7.1.71). Catalysed by shikimate kinase: K9M52_10550.
6. Shikimate 3-phosphate <=> 5-O-(1-Carboxyvinyl)-3-phosphoshikimate. Phosphoenolpyruvate + Shikimate 3-phosphate <=> Orthophosphate + 5-O-(1-Carboxyvinyl)-3-phosphoshikimate (R03460, EC 2.5.1.19). Catalysed by 3-phosphoshikimate 1-carboxyvinyltransferase: aroA (K9M52_14610).
7. 5-O-(1-Carboxyvinyl)-3-phosphoshikimate <=> Chorismate. 5-O-(1-Carboxyvinyl)-3-phosphoshikimate <=> Chorismate + Orthophosphate (R01714, EC 4.2.3.5). Catalysed by chorismate synthase: K9M52_14620.

## Pantothenate biosynthesis, valine/L-aspartate => pantothenate (module M00119, partly present)
1. L-Valine <=> 3-Methyl-2-oxobutanoic acid. Reaction R01214 (K9M52_15035), as in step 5 of module M00019.
2. 3-Methyl-2-oxobutanoic acid <=> 2-Dehydropantoate. 5,10-Methylenetetrahydrofolate + 3-Methyl-2-oxobutanoic acid + H2O <=> Tetrahydrofolate + 2-Dehydropantoate (R01226, EC 2.1.2.11). Catalysed by 3-methyl-2-oxobutanoate hydroxymethyltransferase: panB (K9M52_15445).
3. 2-Dehydropantoate <=> (R)-Pantoate. Reaction R02472. No gene is listed for this step.
4. New starting compound: L-Aspartate <=> beta-Alanine. L-Aspartate <=> beta-Alanine + CO2 (R00489, EC 4.1.1.11). Catalysed by aspartate 1-decarboxylase: K9M52_13490.
5. (R)-Pantoate + beta-Alanine <=> Pantothenate. ATP + (R)-Pantoate + beta-Alanine <=> AMP + Diphosphate + Pantothenate (R02473, EC 6.3.2.1). Catalysed by pantoate--beta-alanine ligase: panC (K9M52_05330).

## Ornithine-ammonia cycle (module M00978, partly present)
1. Ammonia <=> L-Glutamine. ATP + L-Glutamate + Ammonia <=> ADP + Orthophosphate + L-Glutamine (R00253, EC 6.3.1.2). Catalysed by glutamine synthetase: K9M52_09065.
2. L-Glutamine <=> Carbamoyl phosphate. 2 ATP + L-Glutamine + HCO3- + H2O <=> 2 ADP + Orthophosphate + L-Glutamate + Carbamoyl phosphate (R00575, EC 6.3.5.5). Catalysed by carbamoyl-phosphate synthase large subunit: carB (K9M52_05635); carbamoyl-phosphate synthase small subunit: carA (K9M52_04925).
3. Carbamoyl phosphate <=> L-Citrulline. Reaction R01398. No gene is listed for this step.
4. L-Citrulline <=> N-(L-Arginino)succinate. ATP + L-Citrulline + L-Aspartate <=> AMP + Diphosphate + N-(L-Arginino)succinate (R01954, EC 6.3.4.5). Catalysed by argininosuccinate synthase: argG (K9M52_04570).
5. N-(L-Arginino)succinate <=> L-Arginine. N-(L-Arginino)succinate <=> Fumarate + L-Arginine (R01086, EC 4.3.2.1). Catalysed by argininosuccinate lyase: argH (K9M52_04515).
6. L-Arginine <=> CO2 + Ammonia. Reaction R13308. No gene is listed for this step.

## Phenylalanine biosynthesis, chorismate => phenylpyruvate => phenylalanine (module M00024, partly present)
1. Chorismate <=> Prephenate (R01715, EC 5.4.99.5). Catalysed by chorismate mutase: K9M52_14600.
2. Prephenate <=> Phenylpyruvate. Prephenate <=> Phenylpyruvate + H2O + CO2 (R01373, EC 4.2.1.51). Catalysed by prephenate dehydratase: K9M52_14580.
3. Phenylpyruvate <=> L-Phenylalanine. L-Phenylalanine + 2-Oxoglutarate <=> Phenylpyruvate + L-Glutamate (R00694, EC 2.6.1.1, 2.6.1.9). Catalysed by aspartate aminotransferase: K9M52_08760, K9M52_16550; histidinol-phosphate aminotransferase: hisC.

## C10-C20 isoprenoid biosynthesis, bacteria (module M00364, partly present)
1. Dimethylallyl diphosphate + Isopentenyl diphosphate <=> Geranyl diphosphate. Dimethylallyl diphosphate + Isopentenyl diphosphate <=> Diphosphate + Geranyl diphosphate (R01658, EC 2.5.1.1). Catalysed by geranylgeranyl diphosphate synthase, type II: K9M52_14630.
2. Geranyl diphosphate + Isopentenyl diphosphate <=> trans,trans-Farnesyl diphosphate. Geranyl diphosphate + Isopentenyl diphosphate <=> Diphosphate + trans,trans-Farnesyl diphosphate (R02003, EC 2.5.1.10). Catalysed by geranylgeranyl diphosphate synthase, type II: K9M52_14630.
3. trans,trans-Farnesyl diphosphate + Isopentenyl diphosphate <=> Geranylgeranyl diphosphate. trans,trans-Farnesyl diphosphate + Isopentenyl diphosphate <=> Diphosphate + Geranylgeranyl diphosphate (R02061, EC 2.5.1.29). Catalysed by geranylgeranyl diphosphate synthase, type II: K9M52_14630.

## Trehalose biosynthesis, D-glucose-1P => trehalose (module M00565, partly present)
1. D-Glucose 1-phosphate <=> ADP-glucose. ATP + D-Glucose 1-phosphate <=> Diphosphate + ADP-glucose (R00948, EC 2.7.7.27). Catalysed by glucose-1-phosphate adenylyltransferase: K9M52_00975.
2. ADP-glucose <=> Amylose. ADP-glucose + Amylose <=> ADP + Amylose (R02421, EC 2.4.1.21). Catalysed by starch synthase: K9M52_00970, K9M52_05325.
3. Amylose <=> Starch (R02110, EC 2.4.1.18). Catalysed by 1,4-alpha-glucan branching enzyme: glgB (K9M52_14740).
4. Starch <=> Maltodextrin. Reaction R11261. No gene is listed for this step.
5. Maltodextrin <=> 1-alpha-D-[(1->4)-alpha-D-Glucosyl](n-1)-alpha-D-glucopyranoside. Reaction R01824. No gene is listed for this step.
6. 1-alpha-D-[(1->4)-alpha-D-Glucosyl](n-1)-alpha-D-glucopyranoside <=> alpha,alpha-Trehalose. Reaction R11256. No gene is listed for this step.

## Further reactions
  Acetyl-CoA <=> Acetoacetyl-CoA. 2 Acetyl-CoA <=> CoA + Acetoacetyl-CoA (R00238, EC 2.3.1.9). Catalysed by acetyl-CoA C-acetyltransferase: K9M52_01810.
  trans-Anhydromevalonate 5-phosphate <=> Isopentenyl phosphate. trans-Anhydromevalonate 5-phosphate <=> Isopentenyl phosphate + CO2 (R12895, EC 4.1.1.126). Catalysed by flavin prenyltransferase: K9M52_05950.
  Hydrogen peroxide <=> Oxygen. 2 Hydrogen peroxide <=> Oxygen + 2 H2O (R00009, EC 1.11.1.6). Catalysed by catalase: K9M52_12660.
  Glyoxylate + L-Glutamate <=> 2-Oxoglutarate + Glycine. Glycine + 2-Oxoglutarate <=> Glyoxylate + L-Glutamate (R00372, EC 2.6.1.-). Catalysed by 2-aminoadipate transaminase: K9M52_00510.
  Glycine <=> L-Serine. 5,10-Methylenetetrahydrofolate + Glycine + H2O <=> Tetrahydrofolate + L-Serine (R00945, EC 2.1.2.1). Catalysed by glycine hydroxymethyltransferase: K9M52_12480.
  Hydroxypyruvate <=> D-Glycerate. D-Glycerate + NAD+ <=> Hydroxypyruvate + NADH + H+ (R01388, EC 1.1.1.26). Catalysed by glyoxylate reductase: K9M52_07500.
  Glycine <=> Ammonia. Glycine + Tetrahydrofolate + NAD+ <=> 5,10-Methylenetetrahydrofolate + Ammonia + CO2 + NADH + H+ (R01221, EC 1.4.1.27). Catalysed by glycine cleavage system P protein (glycine dehydrogenase): gcvP (K9M52_13805); dihydrolipoyl dehydrogenase: lpdA (K9M52_02240); glycine cleavage system T protein (aminomethyltransferase): gcvT (K9M52_09475); glycine cleavage system H protein: gcvH (K9M52_08755).
  Demethylmenaquinol <=> Menaquinol. Demethylmenaquinol + S-Adenosyl-L-methionine <=> Menaquinol + S-Adenosyl-L-homocysteine (R09736, EC 2.1.1.163). Catalysed by demethylmenaquinone methyltransferase / 2-methoxy-6-polyprenyl-1,4-benzoquinol methylase: ubiE (K9M52_13220).
  4-Hydroxybenzoate + all-trans-Polyprenyl diphosphate <=> 4-Hydroxy-3-polyprenylbenzoate. all-trans-Polyprenyl diphosphate + 4-Hydroxybenzoate <=> 4-Hydroxy-3-polyprenylbenzoate + Diphosphate (R05000, EC 2.5.1.39). Catalysed by 4-hydroxybenzoate polyprenyltransferase: ubiA (K9M52_17730).
  4-Hydroxy-3-polyprenylbenzoate <=> 2-Polyprenylphenol. 2-Polyprenylphenol + CO2 <=> 4-Hydroxy-3-polyprenylbenzoate (R04985, EC 4.1.1.98). Catalysed by 4-hydroxy-3-polyprenylbenzoate decarboxylase: K9M52_15465; flavin prenyltransferase: K9M52_05950.
  2-Methoxy-6-all-trans-polyprenyl-1,4-benzoquinol <=> 5-Methoxy-2-methyl-3-(all-trans-polyprenyl)benzene-1,4-diol. S-Adenosyl-L-methionine + 2-Methoxy-6-all-trans-polyprenyl-1,4-benzoquinol <=> S-Adenosyl-L-homocysteine + 5-Methoxy-2-methyl-3-(all-trans-polyprenyl)benzene-1,4-diol (R09737, EC 2.1.1.201). Catalysed by demethylmenaquinone methyltransferase / 2-methoxy-6-polyprenyl-1,4-benzoquinol methylase: ubiE.
  D-Fructose 6-phosphate <=> D-Mannose 6-phosphate. D-Mannose 6-phosphate <=> D-Fructose 6-phosphate (R00772, EC 5.3.1.8). Catalysed by mannose-6-phosphate isomerase: manA (K9M52_11640).
  D-Mannose 6-phosphate <=> D-Mannose 1-phosphate (R01818, EC 5.4.2.8). Catalysed by phosphomannomutase: glmM (K9M52_16575).
  D-Mannose 1-phosphate <=> GDP-mannose. GTP + D-Mannose 1-phosphate <=> Diphosphate + GDP-mannose (R00885, EC 2.7.7.13). Catalysed by mannose-1-phosphate guanylyltransferase: K9M52_14070, K9M52_15985.
  L-Galactose <=> L-Galactono-1,4-lactone. L-Galactose + NAD+ <=> L-Galactono-1,4-lactone + NADH + H+ (R07675, EC 1.1.1.122). Catalysed by D-threo-aldose 1-dehydrogenase: K9M52_18410.
  Uroporphyrinogen III <=> Precorrin 2. 2 S-Adenosyl-L-methionine + Uroporphyrinogen III <=> 2 S-Adenosyl-L-homocysteine + Precorrin 2 (R03194, EC 2.1.1.107). Catalysed by uroporphyrin-III C-methyltransferase: cobA (K9M52_12365), cobA (K9M52_14880).
  Anthraniloyl-CoA <=> 2-Methylquinolin-4-ol. Anthraniloyl-CoA + 2 Malonyl-CoA <=> 2-Methylquinolin-4-ol + 3 CO2 + 3 CoA (R12049, EC 2.3.1.-). Catalysed by acyl carrier protein: K9M52_08950.
  Indoleglycerol phosphate <=> Indole. Indoleglycerol phosphate <=> Indole + D-Glyceraldehyde 3-phosphate (R02340, EC 4.2.1.20). Catalysed by tryptophan synthase alpha chain: trpA; tryptophan synthase beta chain: trpB.
  L-Methionine <=> S-Adenosyl-L-methionine. Orthophosphate + Diphosphate + S-Adenosyl-L-methionine <=> ATP + L-Methionine + H2O (R00177, EC 2.5.1.6). Catalysed by S-adenosylmethionine synthetase: metK (K9M52_05315).
  Acetyl-CoA + Oxaloacetate <=> Citrate. Citrate + CoA <=> Acetyl-CoA + H2O + Oxaloacetate (R00351, EC 2.3.3.1, 2.3.3.5). Catalysed by citrate synthase: K9M52_09620; 2-methylcitrate synthase: prpC (K9M52_06445).
  Citrate <=> cis-Aconitate. Citrate <=> cis-Aconitate + H2O (R01325, EC 4.2.1.3). Catalysed by aconitate hydratase A / 2-methylisocitrate dehydratase: K9M52_03605.
  cis-Aconitate <=> Isocitrate. Isocitrate <=> cis-Aconitate + H2O (R01900, EC 4.2.1.3). Catalysed by aconitate hydratase A / 2-methylisocitrate dehydratase: K9M52_03605.
  L-Ornithine <=> D-Ornithine (R00672, EC 5.1.1.12). Catalysed by ornithine racemase: K9M52_05565.
  L-Arogenate <=> L-Phenylalanine. L-Arogenate <=> L-Phenylalanine + H2O + CO2 (R00691, EC 4.2.1.51). Catalysed by prephenate dehydratase: K9M52_14580.
  O-Acetyl-L-serine + Hydrogen sulfide <=> L-Cysteine. O-Acetyl-L-serine + Hydrogen sulfide <=> L-Cysteine + Acetate (R00897, EC 2.5.1.47). Catalysed by cysteine synthase: K9M52_12310.
  Cadaverine => N-Hydroxycadaverine. Cadaverine + FADH2 + Oxygen <=> N-Hydroxycadaverine + FAD + H2O (R13598, EC 1.14.13.-). Catalysed by putrescine/cadaverine/1,3-diaminopropane N-hydroxylase: K9M52_01450, K9M52_12065.
  L-Histidine => Hercynine. L-Histidine + 3 S-Adenosyl-L-methionine + H+ <=> Hercynine + 3 S-Adenosyl-L-homocysteine (R01169, EC 2.1.1.44). Catalysed by L-histidine Nalpha-methyltransferase: K9M52_02965.
  trans,trans-Farnesyl diphosphate <=> di-trans,poly-cis-Undecaprenyl diphosphate. trans,trans-Farnesyl diphosphate + 8 Isopentenyl diphosphate <=> di-trans,poly-cis-Undecaprenyl diphosphate + 8 Diphosphate (R06447, EC 2.5.1.31). Catalysed by undecaprenyl diphosphate synthase: K9M52_11460.
  trans,trans-Farnesyl diphosphate <=> all-trans-Octaprenyl diphosphate. trans,trans-Farnesyl diphosphate + 5 Isopentenyl diphosphate <=> all-trans-Octaprenyl diphosphate + 5 Diphosphate (R09248, EC 2.5.1.90). Catalysed by octaprenyl-diphosphate synthase: K9M52_07235.
  Acyl-carrier protein + Malonyl-CoA <=> Malonyl-[acyl-carrier protein]. Malonyl-CoA + Acyl-carrier protein <=> CoA + Malonyl-[acyl-carrier protein] (R01626, EC 2.3.1.39). Catalysed by [acyl-carrier-protein] S-malonyltransferase: fabD (K9M52_09570).
  Acetyl-CoA <=> Malonyl-CoA. ATP + Acetyl-CoA + HCO3- <=> ADP + Orthophosphate + Malonyl-CoA (R00742, EC 6.4.1.2). Catalysed by acetyl-CoA carboxylase, biotin carboxylase subunit: accC (K9M52_12590); acetyl-CoA carboxylase carboxyl transferase subunit alpha: K9M52_17600; acetyl-CoA carboxylase carboxyl transferase subunit beta: accD (K9M52_14330); acetyl-CoA carboxylase biotin carboxyl carrier protein: accB (K9M52_12585).
  Acetate <=> Acetyl-CoA. ATP + Acetate + CoA <=> AMP + Diphosphate + Acetyl-CoA (R00235, EC 6.2.1.1). Catalysed by acetyl-CoA synthetase: acs (K9M52_07670).
  cis-beta-D-Glucosyl-2-hydroxycinnamate <=> cis-2-Hydroxycinnamate. cis-beta-D-Glucosyl-2-hydroxycinnamate + H2O <=> cis-2-Hydroxycinnamate + D-Glucose (R04998, EC 3.2.1.21). Catalysed by beta-glucosidase: K9M52_00590, K9M52_01930, K9M52_08220, K9M52_08595, K9M52_08675, K9M52_16910, bglX (K9M52_17350).
  Malonyl-CoA <=> Dodecanoyl-[acyl-carrier protein]. Malonyl-CoA + Acetyl-CoA <=> Dodecanoyl-[acyl-carrier protein] (R11671). Catalysed by 3-oxoacyl-[acyl-carrier protein] reductase: fabG (K9M52_07140), K9M52_17075, K9M52_17975; enoyl-[acyl-carrier protein] reductase I: K9M52_10580; [acyl-carrier-protein] S-malonyltransferase: fabD.
